Biosynthesis of nucleotide sugars - Paenibacillus litoralis MBLB4367
KEGG pathway plir01250
Organism: Paenibacillus litoralis MBLB4367 (Prokaryotes > Bacteria > Bacilli > Caryophanales)
Genes are placed on KEGG's reference pathway by orthology. The organism may not use every step.
Only part of this genome's gene assignments is listed here.
Class: Pathway map

[Reactions]
  alpha-D-Glucosamine 1-phosphate => N-Acetyl-alpha-D-glucosamine 1-phosphate. Acetyl-CoA + alpha-D-Glucosamine 1-phosphate <=> CoA + N-Acetyl-alpha-D-glucosamine 1-phosphate (R05332, EC 2.3.1.157). Catalysed by bifunctional UDP-N-acetylglucosamine pyrophosphorylase / glucosamine-1-phosphate N-acetyltransferase: glmU (ACKGJP_01090).
  N-Acetyl-alpha-D-glucosamine 1-phosphate => UDP-N-acetyl-alpha-D-glucosamine. UTP + N-Acetyl-alpha-D-glucosamine 1-phosphate <=> Diphosphate + UDP-N-acetyl-alpha-D-glucosamine (R00416, EC 2.7.7.23). Catalysed by bifunctional UDP-N-acetylglucosamine pyrophosphorylase / glucosamine-1-phosphate N-acetyltransferase: glmU.
  UDP-glucose <=> UDP-alpha-D-galactose (R00291, EC 5.1.3.2). Catalysed by UDP-glucose 4-epimerase: galE (ACKGJP_11230).
